Lipopolysaccharide biosynthesis in Escherichia coli 900105 10e
Subsystem of AGORA2 Escherichia coli 900105 10e, a genome-scale metabolic model of Escherichia coli 900105 10e, version 2.01. It holds 30 reactions and 28 genes.

1. 3-deoxy-D-manno-octulosonic-acid 8-phosphate synthease, reversible (KDOPSr), EC 2.5.1.55
   D-Arabinose 5-phosphate + H2O + Phosphoenolpyruvate <-> 3-Deoxy-D-manno-octulosonate 8-phosphate + phosphate  (cytosol)
   Genes: EC900105_RS11055

2. 3-deoxy-manno-octulosonate-8-phosphatase (KDOPP), EC 3.1.3.45
   H2O + 3-Deoxy-D-manno-octulosonate 8-phosphate -> 3-Deoxy-D-manno-2-octulosonate + phosphate  (cytosol)
   Genes: WP_000030018.1 or EC900105_RS14880

3. 3-deoxy-manno-octulosonate cytidylyltransferase (KDOCT2), EC 2.7.7.38
   CTP + 3-Deoxy-D-manno-2-octulosonate -> CMP-3-deoxy-D-manno-octulosonate + Diphosphate  (cytosol)
   Genes: (EC900105_RS22360 or WP_000011601.1) or (WP_000922446.1 or EC900105_RS23740 or EC900105_RS20365)

4. 3-deoxy-D-manno-octulosonic acid transferase (CDOSKT), EC 2.4.99.13
   CMP-3-deoxy-D-manno-octulosonate + KDO-lipid IV(A) <-> CMP + H+ + KDO(2)-lipid IV(A)  (cytosol)

5. Endotoxin Synthesis (lauroyl transferase) (EDTXS1), EC 2.3.1.-
   Dodecanoyl-ACP (n-C12:0ACP) + KDO(2)-lipid IV(A) -> acyl carrier protein + KDO(2)-lipid IV(A) with laurate  (cytosol)
   Genes: EC900105_RS01155 or EC900105_RS08365 or EC900105_RS04735

6. Endotoxin Synthesis (myristoyl transferase) (EDTXS2), EC 2.3.1.-
   KDO(2)-lipid IV(A) with laurate + Myristoyl-ACP (n-C14:0ACP) -> acyl carrier protein + KDO(2)-lipid (A)  (cytosol)

7. heptosyltransferase I (LPS core synthesis) (HEPT1), EC 2.4.1.-
   ADP-L-glycero-D-manno-heptose + KDO(2)-lipid (A) -> ADP + H+ + heptosyl-kdo2-lipidA  (cytosol)
   Genes: EC900105_RS18270

8. heptosyltransferase II (LPS core synthesis) (HEPT2), EC 2.4.1.-
   ADP-L-glycero-D-manno-heptose + heptosyl-kdo2-lipidA -> ADP + H+ + heptosyl-heptosyl-kdo2-lipidA  (cytosol)
   Genes: EC900105_RS18275

9. LPS heptose kinase I (LPS core synthesis) (HEPK1), EC 2.7.1.166
   ATP + heptosyl-heptosyl-kdo2-lipidA -> ADP + H+ + phospho-heptosyl-heptosyl-kdo2-lipidA  (cytosol)
   Genes: EC900105_RS18245

10. heptosyltransferase III (LPS core synthesis) (HEPT3), EC 2.4.1.-
   ADP-L-glycero-D-manno-heptose + phospho-heptosyl-heptosyl-kdo2-lipidA -> ADP + H+ + heptosyl-phospho-heptosyl-heptosyl-kdo2-lipidA  (cytosol)

11. LPS heptose kinase II (LPS core synthesis) (HEPK2), EC 2.7.1.167
   ATP + heptosyl-phospho-heptosyl-heptosyl-kdo2-lipidA -> ADP + H+ + phospho-heptosyl-phospho-heptosyl-heptosyl-kdo2-lipidA  (cytosol)

12. 3-deoxy-D-manno-octulosonic acid transferase III (LPS core biosynthesis) (MOAT3C), EC 2.4.99.12
   CMP-3-deoxy-D-manno-octulosonate + phospho-heptosyl-phospho-heptosyl-heptosyl-kdo2-lipidA -> CMP + H+ + kdo-phospho-heptosyl-phospho-heptosyl-heptosyl-kdo2-lipidA  (cytosol)

13. rhamnosyltransferase I (LPS core biosynthesis) (RHAT1), EC 2.4.1.-
   dTDP-L-rhamnose + kdo-phospho-heptosyl-phospho-heptosyl-heptosyl-kdo2-lipidA -> dTDP + H+ + inner core oligosaccharide lipid A (E coli)  (cytosol)

14. glucosyltransferase I (LPS core synthesis) (GLCTR1), EC 2.4.1.-
   inner core oligosaccharide lipid A (E coli) + UDPglucose -> glucosyl-inner core oligosaccharide lipid A + H+ + UDP  (cytosol)
   Genes: EC900105_RS18240

15. galactosyltransferase I (LPS core synthesis) (GALT1), EC 2.4.1.-
   glucosyl-inner core oligosaccharide lipid A + UDPglucose -> galactosyl-glucosyl-inner core oligosaccharide lipid A + H+ + UDP  (cytosol)

16. glucosyltransferase II (LPS core synthesis) (GLCTR2), EC 2.4.1.-
   galactosyl-glucosyl-inner core oligosaccharide lipid A + UDPglucose -> glucosyl-galactosyl-glucosyl-inner core oligosaccharide lipid A + H+ + UDP  (cytosol)
   Genes: EC900105_RS18250

17. glucosyltransferase III (LPS core synthesis) (GLCTR3), EC 2.4.1.-
   glucosyl-galactosyl-glucosyl-inner core oligosaccharide lipid A + UDPglucose -> glucosyl-glucosyl-galactosyl-glucosyl-inner core oligosaccharide lipid A + H+ + UDP  (cytosol)

18. heptosyltransferase IV (LPS core synthesis) (HEPT4), EC 2.4.1.56
   ADP-L-glycero-D-manno-heptose + glucosyl-glucosyl-galactosyl-glucosyl-inner core oligosaccharide lipid A -> ADP + core oligosaccharide lipid A + H+  (cytosol)
   Genes: EC900105_RS18260

19. 3-deoxy-D-manno-octulosonic acid transferase (MOAT), EC 2.4.99.12
   CMP-3-deoxy-D-manno-octulosonate + 2,3,23-Tetrakis(beta-hydroxymyristoyl)-D-glucosaminyl-1,6-beta-D-glucosamine 1,4-bisphosphate -> CMP + H+ + KDO-lipid IV(A)  (cytosol)

20. sedoheptulose 7-phosphate isomerase (reversible) (S7PIr), EC 5.3.1.-
   Sedoheptulose 7-phosphate <-> D-Glycero-D-manno-heptose 7-phosphate  (cytosol)

21. D-glycero-D-manno-heptose 7-phosphate kinase (GMHEPK), EC 2.7.1.167, 2.7.7.70
   ATP + D-Glycero-D-manno-heptose 7-phosphate -> ADP + D-Glycero-D-manno-heptose 1,7-bisphosphate + H+  (cytosol)

22. D-glycero-D-manno-heptose 1,7-bisphosphate phosphatase (GMHEPPA), EC 3.1.3.82, 3.1.3.83
   D-Glycero-D-manno-heptose 1,7-bisphosphate + H2O -> D-Glycero-D-manno-heptose 1-phosphate + phosphate  (cytosol)

23. D-glycero-D-manno-hepose 1-phosphate adenyltransferase (GMHEPAT), EC 2.7.1.167, 2.7.7.70
   ATP + D-Glycero-D-manno-heptose 1-phosphate + H+ -> ADP-D-glycero-D-manno-heptose + Diphosphate  (cytosol)

24. ADP-D-glycero-D-manno-heptose epimerase (AGMHE), EC 5.1.3.20
   ADP-D-glycero-D-manno-heptose -> ADP-L-glycero-D-manno-heptose  (cytosol)
   Genes: EC900105_RS18280

25. dTDP-4-dehydrorhamnose reductase, reversible (TDPDRRr), EC 1.1.1.133
   dTDP-4-dehydro-6-deoxy-L-mannose(2-) + H+ + NADPH <-> dTDP-L-rhamnose + NADP+  (cytosol)
   Genes: EC900105_RS07095 or EC900105_RS07095

26. UDP-3-O-acetylglucosamine deacetylase (UHGADA), EC 3.5.1.108
   H2O + UDP-3-O-(3-hydroxytetradecanoyl)-N-acetylglucosamine -> Acetate + UDP-3-O-(3-hydroxytetradecanoyl)-D-glucosamine  (cytosol)
   Genes: EC900105_RS0226660 or WP_000595482.1

27. UDP-3-O-(3-hydroxymyristoyl)glucosamine acyltransferase (U23GAAT), EC 2.3.1.191
   (R)-3-Hydroxytetradecanoyl-[acyl-carrier protein] + UDP-3-O-(3-hydroxytetradecanoyl)-D-glucosamine -> acyl carrier protein + H+ + UDP-2,3-bis(3-hydroxytetradecanoyl)glucosamine  (cytosol)
   Genes: EC900105_RS08330 or EC900105_RS20345

28. Lipid A disaccaride synthase (LPADSS), EC 2.4.1.182
   2,3-Bis(3-hydroxytetradecanoyl)-beta-D-glucosaminyl 1-phosphate + UDP-2,3-bis(3-hydroxytetradecanoyl)glucosamine -> H+ + Lipid A Disaccharide + UDP  (cytosol)
   Genes: EC900105_RS20330 or WP_000139659.1

29. Tetraacyldisaccharide 4kinase (TDSK), EC 2.7.1.130
   ATP + Lipid A Disaccharide -> ADP + H+ + 2,3,23-Tetrakis(beta-hydroxymyristoyl)-D-glucosaminyl-1,6-beta-D-glucosamine 1,4-bisphosphate  (cytosol)
   Genes: WP_000570540.1 or EC900105_RS22375

30. UDP-sugar hydrolase (USHD), EC 3.6.1.45
   H2O + UDP-2,3-bis(3-hydroxytetradecanoyl)glucosamine -> 2 H+ + 2,3-Bis(3-hydroxytetradecanoyl)-beta-D-glucosaminyl 1-phosphate + UMP  (cytosol)
   Genes: EC900105_RS02810